Cardiolipin Biosynthesis CL(i-12:0/a-17:0/i-17:0/i-22:0) (SMP0050305, PW051213)

Organism: Homo sapiens
Category: Disease

Reactions and transport
1. NADH + Dihydroxyacetone phosphate + Hydrogen Ion => NAD + Glycerol 3-phosphate; catalysed by Glycerol-3-phosphate dehydrogenase [NAD(+)], cytoplasmic (GPD1)
2. Isododecanoyl-CoA + Glycerol 3-phosphate => Coenzyme A + LPA(i-12:0/0:0); catalysed by Glycerol-3-phosphate acyltransferase 1, mitochondrial (GPAM)
3. LPA(i-12:0/0:0) + Anteisoheptadecanoyl-CoA => Coenzyme A + PA(i-12:0/a-17:0); catalysed by 1-acyl-sn-glycerol-3-phosphate acyltransferase epsilon (AGPAT5)
4. Cytidine triphosphate + PA(i-12:0/a-17:0) => CDP-DG(i-12:0/a-17:0) + Pyrophosphate; catalysed by Phosphatidate cytidylyltransferase 2 (CDS2); EC 2.7.7.41
5. CDP-DG(i-12:0/a-17:0) + Glycerol 3-phosphate => Cytidine monophosphate + PGP(i-12:0/a-17:0); catalysed by CDP-diacylglycerol--glycerol-3-phosphate 3-phosphatidyltransferase, mitochondrial (PGS1); EC 2.7.8.5
6. Water + PGP(i-12:0/a-17:0) => Phosphate + PG(i-12:0/a-17:0); catalysed by Phosphatidylglycerophosphatase and protein-tyrosine phosphatase 1 (PTPMT1)
7. CDP-DG(i-17:0/i-22:0) + PG(i-12:0/a-17:0) => Cytidine monophosphate + CL(i-12:0/a-17:0/i-17:0/i-22:0); catalysed by Cardiolipin synthase (CRLS1)

Linked pathways
Glycolysis via Dihydroxyacetone phosphate

Proteins
Phosphatidate cytidylyltransferase 2 (CDS2, O95674); Cardiolipin synthase (CRLS1, Q9UJA2); CDP-diacylglycerol--glycerol-3-phosphate 3-phosphatidyltransferase, mitochondrial (PGS1, Q32NB8); Glycerol-3-phosphate acyltransferase 1, mitochondrial (GPAM, Q9HCL2); Glycerol-3-phosphate dehydrogenase [NAD(+)], cytoplasmic (GPD1, P21695); Phosphatidylglycerophosphatase and protein-tyrosine phosphatase 1 (PTPMT1, Q8WUK0); 1-acyl-sn-glycerol-3-phosphate acyltransferase epsilon (AGPAT5, Q9NUQ2)

Metabolites
Anteisoheptadecanoyl-CoA; CDP-DG(i-12:0/a-17:0); CDP-DG(i-17:0/i-22:0); CL(i-12:0/a-17:0/i-17:0/i-22:0); Coenzyme A; Cytidine monophosphate; Cytidine triphosphate; Dihydroxyacetone phosphate; Glycerol 3-phosphate; Hydrogen Ion; Isododecanoyl-CoA; LPA(i-12:0/0:0); NAD; NADH; PA(i-12:0/a-17:0); PG(i-12:0/a-17:0); PGP(i-12:0/a-17:0); Phosphate; Pyrophosphate; Water

Summary
Cardiolipin (CL) is an important component of the inner mitochondrial membrane where it constitutes about 20% of the total lipid composition. It is essential for the optimal function of numerous enzymes that are involved in mitochondrial energy metabolism. (Wikipedia) Cardiolipin biosynthesis occurs mainly in the mitochondria, but there also exists an alternative synthesis route for CDP-diacylglycerol that takes place in the endoplasmic reticulum. This second route may supplement this pathway. All membrane-localized enzymes are coloured dark green in the image. First, dihydroxyacetone phosphate (or glycerone phosphate) from glycolysis is used by the cytosolic enzyme glycerol-3-phosphate dehydrogenase [NAD(+)] to synthesize sn-glycerol 3-phosphate. Second, the mitochondrial outer membrane enzyme glycerol-3-phosphate acyltransferase esterifies an acyl-group to the sn-1 position of sn-glycerol 3-phosphate to form 1-acyl-sn-glycerol 3-phosphate (lysophosphatidic acid or LPA). Third, the enzyme 1-acyl-sn-glycerol-3-phosphate acyltransferase converts LPA into phosphatidic acid (PA or 1,2-diacyl-sn-glycerol 3-phosphate) by esterifying an acyl-group to the sn-2 position of the glycerol backbone. PA is then transferred to the inner mitochondrial membrane to continue cardiolipin synthesis. Fourth, magnesium-dependent phosphatidate cytidylyltransferase catalyzes the conversion of PA into CDP-diacylglycerol. Fifth, CDP-diacylglycerol--glycerol-3-phosphate 3-phosphatidyltransferase synthesizes phosphatidylglycerophosphate (PGP). Sixth, phosphatidylglycerophosphatase and protein-tyrosine phosphatase dephosphorylates PGP to form phosphatidylglycerol (PG). Last, cardiolipin synthase catalyzes the synthesis of cardiolipin by transferring a phosphatidyl group from a second CDP-diacylglycerol to PG. It requires a divalent metal cation cofactor. Newly synthesized cardiolipins undergo remodeling, a process carried out by the enzyme tafazzin. A mutated tafazzin gene disrupts this post-synthetic remodeling and causes Barth syndrome (BTHS), an X-linked human disease (PMID: 16973164). BTHS patients seem to lack acyl specificity and consequently, many potential cardiolipin species can exist (PMID: 16226238).

References
PMID 16678169, PMID 21173190, PMID 22409430, PMID 18238778, PMID 16460752, PMID 24549054, PMID 7772607, PMID 14702039, PMID 17974005